# Metabolic pathways - Nocardioides jishulii (part 3 of 6)
KEGG pathway noi01100
Organism: Nocardioides jishulii (Prokaryotes > Bacteria > Actinomycetota > Nocardioides)
Projected from a reference pathway through KEGG orthologs, so not all of it need apply to this organism.
Only part of this genome's gene assignments is listed here.

[Ethylmalonyl pathway (module M00373, partly present)]
(11) L-Malyl-CoA <=> (S)-Malate. Reaction R10612.
(12) From the product of step 9: Propanoyl-CoA <=> (S)-Methylmalonyl-CoA. Reaction R01859 (FCL41_12535, FCL41_10760, FCL41_12505), as in step 1 of module M00741.
(13) (S)-Methylmalonyl-CoA <=> (R)-Methylmalonyl-CoA. Reaction R02765 (mce), as in step 2 of module M00741.
(14) (R)-Methylmalonyl-CoA <=> Succinyl-CoA. Reaction R00833 (scpA, FCL41_12850), as in step 3 of module M00741.

[Heme biosynthesis, plants and bacteria, glutamate => heme (module M00121, partly present)]
(1) L-Glutamate <=> L-Glutamyl-tRNA(Glu). tRNA(Glu) + L-Glutamate + ATP <=> L-Glutamyl-tRNA(Glu) + Diphosphate + AMP (R05578, EC 6.1.1.17). Catalysed by glutamyl-tRNA synthetase: FCL41_05330.
(2) L-Glutamyl-tRNA(Glu) <=> (S)-4-Amino-5-oxopentanoate. Reaction R04109 (FCL41_15000), as in step 1 of module M00926.
(3) (S)-4-Amino-5-oxopentanoate <=> 5-Aminolevulinate. Reaction R02272 (hemL), as in step 2 of module M00926.
(4) 5-Aminolevulinate <=> Porphobilinogen. Reaction R00036 (hemB), as in step 3 of module M00926.
(5) Porphobilinogen <=> Hydroxymethylbilane. Reaction R00084 (hemC), as in step 4 of module M00926.
(6) Hydroxymethylbilane <=> Uroporphyrinogen III. Reaction R03165 (FCL41_15620, FCL41_14990), as in step 5 of module M00926.
(7) Uroporphyrinogen III <=> Coproporphyrinogen III. Reaction R03197 (hemE), as in step 6 of module M00926.
(8) Coproporphyrinogen III <=> Protoporphyrinogen IX. Reaction R03220 or R06895.
(9) Protoporphyrinogen IX <=> Protoporphyrin. Protoporphyrinogen IX + 3 Oxygen <=> Protoporphyrin + 3 Hydrogen peroxide (R03222, EC 1.3.3.4). Catalysed by protoporphyrinogen/coproporphyrinogen III oxidase: hemG.
(10) Protoporphyrin <=> Heme. Protoporphyrin + Fe2+ <=> Heme + 2 H+ (R00310, EC 4.98.1.1). Catalysed by protoporphyrin/coproporphyrin ferrochelatase: FCL41_06750.

[Riboflavin biosynthesis, plants and bacteria, GTP => riboflavin/FMN/FAD (module M00125, partly present)]
(1) GTP <=> 2,5-Diamino-6-(5-phospho-D-ribosylamino)pyrimidin-4(3H)-one. GTP + 4 H2O <=> Formate + 2,5-Diamino-6-(5-phospho-D-ribosylamino)pyrimidin-4(3H)-one + 2 Orthophosphate (R00425, EC 3.5.4.25). Catalysed by GTP cyclohydrolase II: FCL41_09465; 3,4-dihydroxy 2-butanone 4-phosphate synthase / GTP cyclohydrolase II: FCL41_07065.
(2) 2,5-Diamino-6-(5-phospho-D-ribosylamino)pyrimidin-4(3H)-one <=> 5-Amino-6-(5'-phosphoribosylamino)uracil. 2,5-Diamino-6-(5-phospho-D-ribosylamino)pyrimidin-4(3H)-one + H2O <=> 5-Amino-6-(5'-phosphoribosylamino)uracil + Ammonia (R03459, EC 3.5.4.26). Catalysed by diaminohydroxyphosphoribosylaminopyrimidine deaminase / 5-amino-6-(5-phosphoribosylamino)uracil reductase: ribD (FCL41_07050).
(3) 5-Amino-6-(5'-phosphoribosylamino)uracil <=> 5-Amino-6-(5'-phospho-D-ribitylamino)uracil. 5-Amino-6-(5'-phospho-D-ribitylamino)uracil + NADP+ <=> 5-Amino-6-(5'-phosphoribosylamino)uracil + NADPH + H+ (R03458, EC 1.1.1.193). Catalysed by diaminohydroxyphosphoribosylaminopyrimidine deaminase / 5-amino-6-(5-phosphoribosylamino)uracil reductase: ribD.
(4) 5-Amino-6-(5'-phospho-D-ribitylamino)uracil <=> 5-Amino-6-(1-D-ribitylamino)uracil. Reaction R07280.
(5) New starting compound: D-Ribulose 5-phosphate <=> L-3,4-Dihydroxybutan-2-one 4-phosphate. D-Ribulose 5-phosphate <=> L-3,4-Dihydroxybutan-2-one 4-phosphate + Formate (R07281, EC 4.1.99.12). Catalysed by 3,4-dihydroxy 2-butanone 4-phosphate synthase / GTP cyclohydrolase II: FCL41_07065.
(6) 5-Amino-6-(1-D-ribitylamino)uracil + L-3,4-Dihydroxybutan-2-one 4-phosphate <=> 6,7-Dimethyl-8-(D-ribityl)lumazine. 5-Amino-6-(1-D-ribitylamino)uracil + L-3,4-Dihydroxybutan-2-one 4-phosphate <=> 6,7-Dimethyl-8-(D-ribityl)lumazine + 2 H2O + Orthophosphate (R04457, EC 2.5.1.78). Catalysed by 6,7-dimethyl-8-ribityllumazine synthase: FCL41_07070.
(7) 6,7-Dimethyl-8-(D-ribityl)lumazine <=> Riboflavin. 2 6,7-Dimethyl-8-(D-ribityl)lumazine <=> Riboflavin + 5-Amino-6-(1-D-ribitylamino)uracil (R00066, EC 2.5.1.9). Catalysed by riboflavin synthase: FCL41_07055.
(8) Riboflavin <=> FMN. ATP + Riboflavin <=> ADP + FMN (R00549, EC 2.7.1.26). Catalysed by riboflavin kinase / FMN adenylyltransferase: FCL41_05760.
(9) FMN <=> FAD. ATP + FMN <=> Diphosphate + FAD (R00161, EC 2.7.7.2). Catalysed by riboflavin kinase / FMN adenylyltransferase: FCL41_05760.

[Deoxyribonucleotide biosynthesis, ADP/GDP/CDP/UDP => dATP/dGTP/dCTP/dUTP (module M00053, partly present)]
(1) ADP <=> dADP. dADP + Thioredoxin disulfide + H2O <=> Thioredoxin + ADP (R02017, EC 1.17.4.1). Catalysed by ribonucleoside-diphosphate reductase alpha chain: FCL41_13925.
(2) dADP <=> dATP. ATP + dADP <=> ADP + dATP (R01137, EC 2.7.4.6). Catalysed by nucleoside-diphosphate kinase: FCL41_04815.
(3) New starting compound: GDP <=> dGDP. dGDP + Thioredoxin disulfide + H2O <=> GDP + Thioredoxin (R02019, EC 1.17.4.1). Catalysed by ribonucleoside-diphosphate reductase alpha chain: FCL41_13925.
(4) dGDP <=> dGTP. ATP + dGDP <=> ADP + dGTP (R01857, EC 2.7.4.6). Catalysed by nucleoside-diphosphate kinase: FCL41_04815.
(5) New starting compound: CDP <=> dCDP. dCDP + Thioredoxin disulfide + H2O <=> Thioredoxin + CDP (R02024, EC 1.17.4.1). Catalysed by ribonucleoside-diphosphate reductase alpha chain: FCL41_13925.
(6) dCDP <=> dCTP. ATP + dCDP <=> ADP + dCTP (R02326, EC 2.7.4.6). Catalysed by nucleoside-diphosphate kinase: FCL41_04815.
(7) New starting compound: UDP <=> dUDP. dUDP + Thioredoxin disulfide + H2O <=> Thioredoxin + UDP (R02018, EC 1.17.4.1). Catalysed by ribonucleoside-diphosphate reductase alpha chain: FCL41_13925.
(8) dUDP <=> dUTP. ATP + dUDP <=> ADP + dUTP (R02331, EC 2.7.4.6). Catalysed by nucleoside-diphosphate kinase: FCL41_04815.

[Leucine degradation, leucine => acetoacetate + acetyl-CoA (module M00036, partly present)]
(1) L-Leucine <=> 4-Methyl-2-oxopentanoate. L-Leucine + 2-Oxoglutarate <=> 4-Methyl-2-oxopentanoate + L-Glutamate (R01090, EC 2.6.1.42). Catalysed by branched-chain amino acid aminotransferase: FCL41_05275, FCL41_09565.
(2) 4-Methyl-2-oxopentanoate + Enzyme N6-(lipoyl)lysine => [Dihydrolipoyllysine-residue (2-methylpropanoyl)transferase] S-(3-methylbutanoyl)dihydrolipoyllysine. 4-Methyl-2-oxopentanoate + Thiamin diphosphate <=> 3-Methyl-1-hydroxybutyl-ThPP + CO2 (R07601, EC 1.2.4.4). Catalysed by 2-oxoisovalerate dehydrogenase E1 component subunit alpha: pdhA (FCL41_00975); 2-oxoisovalerate dehydrogenase E1 component subunit beta: FCL41_00980. Then: 3-Methyl-1-hydroxybutyl-ThPP + Enzyme N6-(lipoyl)lysine <=> [Dihydrolipoyllysine-residue (2-methylpropanoyl)transferase] S-(3-methylbutanoyl)dihydrolipoyllysine + Thiamin diphosphate (R07602, EC 1.2.4.4). Catalysed by 2-oxoisovalerate dehydrogenase E1 component subunit alpha: pdhA; 2-oxoisovalerate dehydrogenase E1 component subunit beta: FCL41_00980.
(3) [Dihydrolipoyllysine-residue (2-methylpropanoyl)transferase] S-(3-methylbutanoyl)dihydrolipoyllysine <=> 3-Methylbutanoyl-CoA + Enzyme N6-(dihydrolipoyl)lysine. 3-Methylbutanoyl-CoA + Enzyme N6-(dihydrolipoyl)lysine <=> CoA + [Dihydrolipoyllysine-residue (2-methylpropanoyl)transferase] S-(3-methylbutanoyl)dihydrolipoyllysine (R04097, EC 2.3.1.168). Catalysed by 2-oxoisovalerate dehydrogenase E2 component (dihydrolipoyl transacylase): FCL41_00985.
(4) Enzyme N6-(dihydrolipoyl)lysine <=> Enzyme N6-(lipoyl)lysine. Reaction R07618 (lpdA), as in step 6 of module M00009.
(5) From the product of step 3: 3-Methylbutanoyl-CoA <=> 3-Methylcrotonyl-CoA. 3-Methylbutanoyl-CoA + FAD <=> 3-Methylcrotonyl-CoA + FADH2 (R04095, EC 1.3.8.7). Catalysed by acyl-CoA dehydrogenase: FCL41_00760, FCL41_02355, FCL41_08310, FCL41_10640, FCL41_13280.
(6) 3-Methylcrotonyl-CoA <=> 3-Methylglutaconyl-CoA. ATP + 3-Methylcrotonyl-CoA + HCO3- <=> ADP + Orthophosphate + 3-Methylglutaconyl-CoA (R04138, EC 6.4.1.4). Catalysed by 3-methylcrotonyl-CoA carboxylase beta subunit: FCL41_00365.
(7) 3-Methylglutaconyl-CoA <=> (S)-3-Hydroxy-3-methylglutaryl-CoA. Reaction R02085.
(8) (S)-3-Hydroxy-3-methylglutaryl-CoA <=> Acetoacetate. (S)-3-Hydroxy-3-methylglutaryl-CoA <=> Acetyl-CoA + Acetoacetate (R01360, EC 4.1.3.4). Catalysed by hydroxymethylglutaryl-CoA lyase: FCL41_00375, FCL41_08930.

[Methionine biosynthesis, aspartate => homoserine => methionine (module M00017, partly present)]
(1) L-Aspartate <=> 4-Phospho-L-aspartate. Reaction R00480 (FCL41_15895), as in step 1 of module M00016.
(2) 4-Phospho-L-aspartate <=> L-Aspartate 4-semialdehyde. Reaction R02291 (FCL41_15890), as in step 2 of module M00016.
(3) L-Aspartate 4-semialdehyde <=> L-Homoserine. Reaction R01773 (FCL41_11420), as in step 3 of module M00018. Alternatively: Reaction R01775 (FCL41_11420), as in step 3 of module M00018.
(4) L-Homoserine <=> O-Succinyl-L-homoserine. Succinyl-CoA + L-Homoserine <=> CoA + O-Succinyl-L-homoserine (R01777, EC 2.3.1.46). Catalysed by homoserine O-acetyltransferase/O-succinyltransferase: FCL41_02080.
(5) O-Succinyl-L-homoserine <=> L-Cystathionine. O-Succinyl-L-homoserine + L-Cysteine <=> L-Cystathionine + Succinate (R03260, EC 2.5.1.48). Catalysed by cystathionine gamma-synthase: FCL41_03315, FCL41_05405.
(6) From the product of step 3: L-Homoserine <=> O-Phospho-L-homoserine. Reaction R01771 (FCL41_11410), as in step 4 of module M00018.
(7) O-Phospho-L-homoserine <=> L-Cystathionine. Reaction R13363.
(8) L-Cystathionine <=> L-Homocysteine. Reaction R01286.
(9) L-Homocysteine <=> L-Methionine. 5-Methyltetrahydrofolate + L-Homocysteine <=> Tetrahydrofolate + L-Methionine (R00946, EC 2.1.1.13). Catalysed by 5-methyltetrahydrofolate--homocysteine methyltransferase: metH (FCL41_08405).

[De novo pyrimidine biosynthesis, glutamine (+ PRPP) => UMP (module M00051, partly present)]
(1) L-Glutamine <=> Carbamoyl phosphate. 2 ATP + L-Glutamine + HCO3- + H2O <=> 2 ADP + Orthophosphate + L-Glutamate + Carbamoyl phosphate (R00575, EC 6.3.5.5). Catalysed by carbamoyl-phosphate synthase large subunit: carB (FCL41_06960); carbamoyl-phosphate synthase small subunit: carA (FCL41_06955).
(2) Carbamoyl phosphate <=> N-Carbamoyl-L-aspartate. Carbamoyl phosphate + L-Aspartate <=> Orthophosphate + N-Carbamoyl-L-aspartate (R01397, EC 2.1.3.2). Catalysed by aspartate carbamoyltransferase catalytic subunit: FCL41_06935.
(3) N-Carbamoyl-L-aspartate <=> (S)-Dihydroorotate. (S)-Dihydroorotate + H2O <=> N-Carbamoyl-L-aspartate (R01993, EC 3.5.2.3). Catalysed by dihydroorotase: FCL41_06940.
(4) (S)-Dihydroorotate <=> Orotate. (S)-Dihydroorotate + Quinone <=> Orotate + Hydroquinone (R01868, EC 1.3.5.2). Catalysed by dihydroorotate dehydrogenase: FCL41_06965. Alternatively: (S)-Dihydroorotate + NAD+ <=> Orotate + H+ + NADH (R01869, EC 1.3.1.14). Catalysed by dihydroorotate dehydrogenase electron transfer subunit: FCL41_06970; dihydroorotate dehydrogenase (NAD+) catalytic subunit: FCL41_06975.
(5) Orotate + 5-Phospho-alpha-D-ribose 1-diphosphate <=> Orotidine 5'-phosphate. Orotidine 5'-phosphate + Diphosphate <=> Orotate + 5-Phospho-alpha-D-ribose 1-diphosphate (R01870, EC 2.4.2.10). Catalysed by orotate phosphoribosyltransferase: pyrE (FCL41_01495).
(6) Orotidine 5'-phosphate <=> UMP. Orotidine 5'-phosphate <=> UMP + CO2 (R00965, EC 4.1.1.23). Catalysed by orotidine-5'-phosphate decarboxylase: pyrF (FCL41_06980).

[Menaquinone biosynthesis, chorismate (+ polyprenyl-PP) => menaquinol (module M00116, partly present)]
(1) Chorismate <=> Isochorismate (R01717, EC 5.4.4.2). Catalysed by menaquinone-specific isochorismate synthase: FCL41_14875.
(2) Isochorismate <=> 2-Succinyl-5-enolpyruvyl-6-hydroxy-3-cyclohexene-1-carboxylate. Isochorismate + 2-Oxoglutarate <=> 2-Succinyl-5-enolpyruvyl-6-hydroxy-3-cyclohexene-1-carboxylate + CO2 (R08165, EC 2.2.1.9). Catalysed by 2-succinyl-5-enolpyruvyl-6-hydroxy-3-cyclohexene-1-carboxylate synthase: menD (FCL41_14895).
(3) 2-Succinyl-5-enolpyruvyl-6-hydroxy-3-cyclohexene-1-carboxylate <=> (1R,6R)-6-Hydroxy-2-succinylcyclohexa-2,4-diene-1-carboxylate. Reaction R08166.
(4) (1R,6R)-6-Hydroxy-2-succinylcyclohexa-2,4-diene-1-carboxylate <=> 2-Succinylbenzoate. 2-Succinylbenzoate + H2O <=> (1R,6R)-6-Hydroxy-2-succinylcyclohexa-2,4-diene-1-carboxylate (R04031, EC 4.2.1.113). Catalysed by o-succinylbenzoate synthase: FCL41_14900.
(5) 2-Succinylbenzoate <=> 2-Succinylbenzoyl-CoA. ATP + 2-Succinylbenzoate + CoA <=> AMP + Diphosphate + 2-Succinylbenzoyl-CoA (R04030, EC 6.2.1.26). Catalysed by o-succinylbenzoate---CoA ligase: FCL41_14905.
(6) 2-Succinylbenzoyl-CoA <=> 1,4-Dihydroxy-2-naphthoyl-CoA. 2-Succinylbenzoyl-CoA <=> 1,4-Dihydroxy-2-naphthoyl-CoA + H2O (R07263, EC 4.1.3.36). Catalysed by naphthoate synthase: FCL41_16095.
(7) 1,4-Dihydroxy-2-naphthoyl-CoA <=> 1,4-Dihydroxy-2-naphthoate. Reaction R07262.
(8) 1,4-Dihydroxy-2-naphthoate + all-trans-Polyprenyl diphosphate <=> Demethylmenaquinol. all-trans-Polyprenyl diphosphate + 1,4-Dihydroxy-2-naphthoate <=> Demethylmenaquinol + Diphosphate + CO2 (R10757, EC 2.5.1.74). Catalysed by 1,4-dihydroxy-2-naphthoate polyprenyltransferase: FCL41_14920.
(9) Demethylmenaquinol <=> Menaquinol. Demethylmenaquinol + S-Adenosyl-L-methionine <=> Menaquinol + S-Adenosyl-L-homocysteine (R09736, EC 2.1.1.163). Catalysed by demethylmenaquinone methyltransferase / 2-methoxy-6-polyprenyl-1,4-benzoquinol methylase: FCL41_14870.

[Shikimate pathway, phosphoenolpyruvate + erythrose-4P => chorismate (module M00022, partly present)]
(1) Phosphoenolpyruvate + D-Erythrose 4-phosphate <=> 2-Dehydro-3-deoxy-D-arabino-heptonate 7-phosphate. Phosphoenolpyruvate + D-Erythrose 4-phosphate + H2O <=> 2-Dehydro-3-deoxy-D-arabino-heptonate 7-phosphate + Orthophosphate (R01826, EC 2.5.1.54). Catalysed by 3-deoxy-7-phosphoheptulonate synthase: FCL41_06145.
(2) 2-Dehydro-3-deoxy-D-arabino-heptonate 7-phosphate <=> 3-Dehydroquinate. 2-Dehydro-3-deoxy-D-arabino-heptonate 7-phosphate <=> 3-Dehydroquinate + Orthophosphate (R03083, EC 4.2.3.4). Catalysed by 3-dehydroquinate synthase: FCL41_07890.
(3) 3-Dehydroquinate <=> 3-Dehydroshikimate. 3-Dehydroquinate <=> 3-Dehydroshikimate + H2O (R03084, EC 4.2.1.10). Catalysed by 3-dehydroquinate dehydratase II: FCL41_07895.
(4) 3-Dehydroshikimate <=> Shikimate. Reaction R02413.
(5) Shikimate <=> Shikimate 3-phosphate. ATP + Shikimate <=> ADP + Shikimate 3-phosphate (R02412, EC 2.7.1.71). Catalysed by shikimate kinase: FCL41_07885.
(6) Shikimate 3-phosphate <=> 5-O-(1-Carboxyvinyl)-3-phosphoshikimate. Phosphoenolpyruvate + Shikimate 3-phosphate <=> Orthophosphate + 5-O-(1-Carboxyvinyl)-3-phosphoshikimate (R03460, EC 2.5.1.19). Catalysed by 3-phosphoshikimate 1-carboxyvinyltransferase: aroA (FCL41_11685).
(7) 5-O-(1-Carboxyvinyl)-3-phosphoshikimate <=> Chorismate. 5-O-(1-Carboxyvinyl)-3-phosphoshikimate <=> Chorismate + Orthophosphate (R01714, EC 4.2.3.5). Catalysed by chorismate synthase: aroC (FCL41_07880).

[Tryptophan biosynthesis, chorismate => tryptophan (module M00023, partly present)]
(1) Chorismate <=> Anthranilate. Chorismate + Ammonia <=> Anthranilate + Pyruvate + H2O (R00985, EC 4.1.3.27). Catalysed by anthranilate synthase component II: FCL41_00900. Alternatively: Chorismate + L-Glutamine <=> Anthranilate + Pyruvate + L-Glutamate (R00986, EC 4.1.3.27). Catalysed by anthranilate synthase component II: FCL41_00900.
(2) Anthranilate <=> N-(5-Phospho-D-ribosyl)anthranilate. N-(5-Phospho-D-ribosyl)anthranilate + Diphosphate <=> Anthranilate + 5-Phospho-alpha-D-ribose 1-diphosphate (R01073, EC 2.4.2.18). Catalysed by anthranilate phosphoribosyltransferase: trpD (FCL41_05960).
(3) N-(5-Phospho-D-ribosyl)anthranilate <=> 1-(2-Carboxyphenylamino)-1-deoxy-D-ribulose 5-phosphate (R03509, EC 5.3.1.24). Catalysed by phosphoribosylanthranilate isomerase: FCL41_10180; phosphoribosyl isomerase A: priA.
(4) 1-(2-Carboxyphenylamino)-1-deoxy-D-ribulose 5-phosphate <=> Indoleglycerol phosphate. 1-(2-Carboxyphenylamino)-1-deoxy-D-ribulose 5-phosphate <=> Indoleglycerol phosphate + CO2 + H2O (R03508, EC 4.1.1.48). Catalysed by indole-3-glycerol phosphate synthase: trpC (FCL41_06430).
(5) Indoleglycerol phosphate <=> L-Tryptophan. L-Serine + Indoleglycerol phosphate <=> L-Tryptophan + D-Glyceraldehyde 3-phosphate + H2O (R02722, EC 4.2.1.20). Catalysed by tryptophan synthase alpha chain: FCL41_06440; tryptophan synthase beta chain: trpB (FCL41_06435); tryptophan synthase beta chain: FCL41_11705.

[Cobalamin biosynthesis, cobyrinate a,c-diamide => cobalamin (module M00122, partly present)]
(1) Cob(II)yrinate a,c diamide <=> Adenosyl cobyrinate a,c diamide. 2 ATP + 2 Cob(II)yrinate a,c diamide + [Reduced NADPH---hemoprotein reductase] <=> 2 Triphosphate + 2 Adenosyl cobyrinate a,c diamide + [Oxidized NADPH---hemoprotein reductase] (R12184, EC 2.5.1.17). Catalysed by cob(I)alamin adenosyltransferase: FCL41_11315.
(2) Adenosyl cobyrinate a,c diamide <=> Adenosyl cobyrinate hexaamide. Reaction R05225.
(3) Adenosyl cobyrinate hexaamide <=> Adenosyl cobinamide. Reaction R07302.
(4) Adenosyl cobinamide <=> Adenosyl cobinamide phosphate. Adenosyl cobinamide + ATP <=> Adenosyl cobinamide phosphate + ADP (R05221, EC 2.7.1.156). Catalysed by adenosylcobinamide kinase / adenosylcobinamide-phosphate guanylyltransferase: FCL41_09615. Alternatively: Adenosyl cobinamide + GTP <=> Adenosyl cobinamide phosphate + GDP (R06558, EC 2.7.1.156). Catalysed by adenosylcobinamide kinase / adenosylcobinamide-phosphate guanylyltransferase: FCL41_09615.
(5) Adenosyl cobinamide phosphate <=> Adenosine-GDP-cobinamide. Adenosyl cobinamide phosphate + GTP <=> Adenosine-GDP-cobinamide + Diphosphate (R05222, EC 2.7.7.62). Catalysed by adenosylcobinamide kinase / adenosylcobinamide-phosphate guanylyltransferase: FCL41_09615.
(6) New starting compound: Dimethylbenzimidazole <=> N1-(5-Phospho-alpha-D-ribosyl)-5,6-dimethylbenzimidazole. Nicotinate D-ribonucleotide + Dimethylbenzimidazole <=> Nicotinate + N1-(5-Phospho-alpha-D-ribosyl)-5,6-dimethylbenzimidazole + H+ (R04148, EC 2.4.2.21). Catalysed by nicotinate-nucleotide--dimethylbenzimidazole phosphoribosyltransferase: cobT (FCL41_09605).
(7) N1-(5-Phospho-alpha-D-ribosyl)-5,6-dimethylbenzimidazole <=> alpha-Ribazole. Reaction R04594.
(8) Adenosine-GDP-cobinamide + alpha-Ribazole <=> Cobamide coenzyme. Cobamide coenzyme + GMP <=> Adenosine-GDP-cobinamide + alpha-Ribazole (R05223, EC 2.7.8.26). Catalysed by adenosylcobinamide-GDP ribazoletransferase: FCL41_09610.

[Pyrimidine deoxyribonucleotide biosynthesis, UDP => dTTP (module M00938, partly present)]
(1) UDP <=> dUDP. Reaction R02018 (FCL41_13925), as in step 7 of module M00053.
(2) dUDP <=> dUTP. Reaction R02331 (FCL41_04815), as in step 8 of module M00053.
(3) dUTP <=> dUMP. dUTP + H2O <=> dUMP + Diphosphate (R02100, EC 3.6.1.23). Catalysed by dUTP diphosphatase: FCL41_06775.
(4) dUMP <=> dTMP. dUMP + 5,10-Methylenetetrahydrofolate <=> Dihydrofolate + dTMP (R02101, EC 2.1.1.45). Catalysed by thymidylate synthase: FCL41_09810.
(5) dTMP <=> dTDP. ATP + dTMP <=> ADP + dTDP (R02094, EC 2.7.4.9). Catalysed by dTMP kinase: tmk (FCL41_15390).
(6) dTDP <=> dTTP. ATP + dTDP <=> ADP + dTTP (R02093, EC 2.7.4.6). Catalysed by nucleoside-diphosphate kinase: FCL41_04815.

[NAD biosynthesis, tryptophan => quinolinate => NAD (module M00912, partly present)]
(1) L-Tryptophan <=> L-Formylkynurenine. L-Tryptophan + Oxygen <=> L-Formylkynurenine (R00678, EC 1.13.11.11). Catalysed by tryptophan 2,3-dioxygenase: FCL41_16115.
(2) L-Formylkynurenine <=> L-Kynurenine. Reaction R01959.
(3) L-Kynurenine <=> 3-Hydroxy-L-kynurenine. Reaction R01960.
(4) 3-Hydroxy-L-kynurenine <=> 3-Hydroxyanthranilate. 3-Hydroxy-L-kynurenine + H2O <=> 3-Hydroxyanthranilate + L-Alanine (R02668, EC 3.7.1.3). Catalysed by kynureninase: kynU (FCL41_16105).
(5) 3-Hydroxyanthranilate <=> 2-Amino-3-carboxymuconate semialdehyde. Reaction R02665.
(6) 2-Amino-3-carboxymuconate semialdehyde <=> Quinolinate. Quinolinate + H2O <=> 2-Amino-3-carboxymuconate semialdehyde (R04293). Non-enzymatic.
(7) Quinolinate <=> Nicotinate D-ribonucleotide. Reaction R03348 (nadC), as in step 3 of module M00115.
(8) Nicotinate D-ribonucleotide <=> Deamino-NAD+. Reaction R03005 (FCL41_11180), as in step 4 of module M00115.
(9) Deamino-NAD+ <=> NAD+. Reaction R00257 (FCL41_10345), as in step 5 of module M00115.

[Thiamine biosynthesis, prokaryotes, AIR (+ DXP/glycine) => TMP/TPP (module M00895, partly present)]
(1) Sulfur-carrier protein <=> Adenylyl-[sulfur-carrier protein]. Reaction R07459.
(2) Adenylyl-[sulfur-carrier protein] <=> Thiocarboxy-[sulfur-carrier protein]. Reaction R07461.
(3) New starting compound: Glycine <=> Iminoglycine. Glycine + Oxygen <=> Iminoglycine + Hydrogen peroxide (R07463, EC 1.4.3.19). Catalysed by glycine oxidase: thiO (FCL41_03440).
(4) 1-Deoxy-D-xylulose 5-phosphate + Iminoglycine + Thiocarboxy-[sulfur-carrier protein] <=> 2-[(2R,5Z)-2-Carboxy-4-methylthiazol-5(2H)-ylidene]ethyl phosphate. 1-Deoxy-D-xylulose 5-phosphate + Iminoglycine + Thiocarboxy-[sulfur-carrier protein] <=> 2-[(2R,5Z)-2-Carboxy-4-methylthiazol-5(2H)-ylidene]ethyl phosphate + Sulfur-carrier protein + 2 H2O (R10247, EC 2.8.1.10). Catalysed by thiazole synthase: FCL41_03450.
(5) 2-[(2R,5Z)-2-Carboxy-4-methylthiazol-5(2H)-ylidene]ethyl phosphate <=> 2-(2-Carboxy-4-methylthiazol-5-yl)ethyl phosphate. Reaction R09977.
(6) New starting compound: Aminoimidazole ribotide <=> 4-Amino-2-methyl-5-(phosphooxymethyl)pyrimidine. Reaction R03472.
(7) 4-Amino-2-methyl-5-(phosphooxymethyl)pyrimidine <=> 4-Amino-5-hydroxymethyl-2-methylpyrimidine diphosphate. ATP + 4-Amino-2-methyl-5-(phosphooxymethyl)pyrimidine <=> ADP + 4-Amino-5-hydroxymethyl-2-methylpyrimidine diphosphate (R04509, EC 2.7.4.7). Catalysed by hydroxymethylpyrimidine/phosphomethylpyrimidine kinase: thiD (FCL41_03460).
(8) 4-Amino-5-hydroxymethyl-2-methylpyrimidine diphosphate + 2-(2-Carboxy-4-methylthiazol-5-yl)ethyl phosphate <=> Thiamin monophosphate. 4-Amino-5-hydroxymethyl-2-methylpyrimidine diphosphate + 2-(2-Carboxy-4-methylthiazol-5-yl)ethyl phosphate <=> Thiamin monophosphate + Diphosphate + CO2 (R10712, EC 2.5.1.3). Catalysed by thiamine-phosphate pyrophosphorylase: FCL41_03435.
(9) Thiamin monophosphate <=> Thiamin diphosphate. ATP + Thiamin monophosphate <=> ADP + Thiamin diphosphate (R00617, EC 2.7.4.16). Catalysed by thiamine-monophosphate kinase: FCL41_05425.

[Tyrosine degradation, tyrosine => homogentisate (module M00044, partly present)]
(1) L-Tyrosine <=> 3-(4-Hydroxyphenyl)pyruvate. L-Tyrosine + 2-Oxoglutarate <=> 3-(4-Hydroxyphenyl)pyruvate + L-Glutamate (R00734, EC 2.6.1.1, 2.6.1.9). Catalysed by aspartate aminotransferase: FCL41_14610; histidinol-phosphate aminotransferase: FCL41_00945, FCL41_06375.
(2) 3-(4-Hydroxyphenyl)pyruvate <=> Homogentisate. 3-(4-Hydroxyphenyl)pyruvate + Oxygen <=> Homogentisate + CO2 (R02521, EC 1.13.11.27). Catalysed by 4-hydroxyphenylpyruvate dioxygenase: hppD (FCL41_04280).
(3) Homogentisate <=> 4-Maleylacetoacetate. Homogentisate + Oxygen <=> 4-Maleylacetoacetate (R02519, EC 1.13.11.5). Catalysed by homogentisate 1,2-dioxygenase: FCL41_04100.
(4) 4-Maleylacetoacetate <=> 4-Fumarylacetoacetate. Reaction R03181.
(5) 4-Fumarylacetoacetate <=> Acetoacetate + Fumarate. Acetoacetate + Fumarate <=> 4-Fumarylacetoacetate + H2O (R01364, EC 3.7.1.2). Catalysed by fumarylacetoacetase: fahA (FCL41_04090).

[Pantothenate biosynthesis, valine/L-aspartate => pantothenate (module M00119, partly present)]
(1) L-Valine <=> 3-Methyl-2-oxobutanoic acid. Reaction R01214 (FCL41_05275, FCL41_09565), as in step 5 of module M00019.
(2) 3-Methyl-2-oxobutanoic acid <=> 2-Dehydropantoate. 5,10-Methylenetetrahydrofolate + 3-Methyl-2-oxobutanoic acid + H2O <=> Tetrahydrofolate + 2-Dehydropantoate (R01226, EC 2.1.2.11). Catalysed by 3-methyl-2-oxobutanoate hydroxymethyltransferase: panB (FCL41_10350).
(3) 2-Dehydropantoate <=> (R)-Pantoate. Reaction R02472.
(4) New starting compound: L-Aspartate <=> beta-Alanine. L-Aspartate <=> beta-Alanine + CO2 (R00489, EC 4.1.1.11, 4.1.1.15). Catalysed by aspartate 1-decarboxylase: FCL41_15155; glutamate decarboxylase: FCL41_16135.
(5) (R)-Pantoate + beta-Alanine <=> Pantothenate. ATP + (R)-Pantoate + beta-Alanine <=> AMP + Diphosphate + Pantothenate (R02473, EC 6.3.2.1). Catalysed by pantoate--beta-alanine ligase: FCL41_15160.

[F420 biosynthesis, archaea (module M00378, partly present)]
(1) 5-Amino-6-(1-D-ribitylamino)uracil <=> 5-Amino-5-(4-hydroxybenzyl)-6-(D-ribitylimino)-5,6-dihydrouracil. Reaction R12161.
(2) 5-Amino-5-(4-hydroxybenzyl)-6-(D-ribitylimino)-5,6-dihydrouracil <=> 7,8-Didemethyl-8-hydroxy-5-deazariboflavin. Reaction R12162.
(3) New starting compound: (2S)-2-Phospholactate <=> (2S)-Lactyl-2-diphospho-5'-guanosine. (2S)-2-Phospholactate + GTP <=> (2S)-Lactyl-2-diphospho-5'-guanosine + Diphosphate (R09397, EC 2.7.7.68). Catalysed by 2-phospho-L-lactate/phosphoenolpyruvate guanylyltransferase: cofC (FCL41_05390).
(4) (2S)-Lactyl-2-diphospho-5'-guanosine + 7,8-Didemethyl-8-hydroxy-5-deazariboflavin <=> Coenzyme F420-0. 7,8-Didemethyl-8-hydroxy-5-deazariboflavin + (2S)-Lactyl-2-diphospho-5'-guanosine <=> Coenzyme F420-0 + GMP (R09398, EC 2.7.8.28). Catalysed by LPPG:FO 2-phospho-L-lactate transferase: FCL41_12290.
(5) Coenzyme F420-0 <=> Coenzyme F420-1. Coenzyme F420-0 + GTP + L-Glutamate <=> Coenzyme F420-1 + GDP + Orthophosphate (R09399, EC 6.3.2.31). Catalysed by coenzyme F420-0:L-glutamate ligase / coenzyme F420-1:gamma-L-glutamate ligase: cofE (FCL41_12295).
(6) Coenzyme F420-1 <=> Coenzyme F420. Coenzyme F420-1 + GTP + L-Glutamate <=> Coenzyme F420 + GDP + Orthophosphate (R09400, EC 6.3.2.34). Catalysed by coenzyme F420-0:L-glutamate ligase / coenzyme F420-1:gamma-L-glutamate ligase: cofE.

[Molybdenum cofactor biosynthesis, GTP => molybdenum cofactor (module M00880, partly present)]
(1) GTP <=> (8S)-3',8-Cyclo-7,8-dihydroguanosine 5'-triphosphate. GTP + S-Adenosyl-L-methionine + Reduced acceptor <=> (8S)-3',8-Cyclo-7,8-dihydroguanosine 5'-triphosphate + 5'-Deoxyadenosine + L-Methionine + Acceptor (R09394, EC 4.1.99.22). Catalysed by GTP 3',8-cyclase: moaA (FCL41_08210).
(2) (8S)-3',8-Cyclo-7,8-dihydroguanosine 5'-triphosphate <=> Precursor Z. (8S)-3',8-Cyclo-7,8-dihydroguanosine 5'-triphosphate + H2O <=> Precursor Z + Diphosphate (R11372, EC 4.6.1.17). Catalysed by cyclic pyranopterin monophosphate synthase: moaC (FCL41_14145).
(3) Precursor Z <=> Molybdopterin. Precursor Z + 2 Thiocarboxy-[sulfur-carrier protein] <=> Molybdopterin + 2 Sulfur-carrier protein (R09395, EC 2.8.1.12). Catalysed by molybdopterin synthase catalytic subunit: FCL41_11935.
(4) Molybdopterin <=> Adenylated molybdopterin. Reaction R09726.
(5) Adenylated molybdopterin <=> Molybdoenzyme molybdenum cofactor. Adenylated molybdopterin + Molybdate <=> Molybdoenzyme molybdenum cofactor + AMP + H2O (R09735, EC 2.10.1.1). Catalysed by molybdopterin molybdotransferase: FCL41_14150.

[Adenine ribonucleotide degradation, AMP => Urate (module M00958, partly present)]
(1) AMP <=> IMP. Reaction R00181.
(2) IMP <=> Inosine. IMP + H2O <=> Inosine + Orthophosphate (R01126, EC 3.1.3.5). Catalysed by 5'-nucleotidase: FCL41_14100.
(3) From the substrate of step 1: AMP <=> Adenosine. AMP + H2O <=> Adenosine + Orthophosphate (R00183, EC 3.1.3.5). Catalysed by 5'-nucleotidase: FCL41_14100.
(4) Adenosine <=> Inosine. Adenosine + H2O <=> Inosine + Ammonia (R01560, EC 3.5.4.4). Catalysed by adenosine deaminase: FCL41_12690, FCL41_14615; purine-nucleoside/S-methyl-5'-thioadenosine phosphorylase / adenosine deaminase: FCL41_06315.
(5) Inosine <=> Hypoxanthine. Inosine + Orthophosphate <=> Hypoxanthine + alpha-D-Ribose 1-phosphate (R01863, EC 2.4.2.1). Catalysed by purine-nucleoside phosphorylase: FCL41_12585; purine-nucleoside phosphorylase: deoD (FCL41_12005); purine-nucleoside/S-methyl-5'-thioadenosine phosphorylase / adenosine deaminase: FCL41_06315; purine/pyrimidine-nucleoside phosphorylase: FCL41_01825.
(6) Hypoxanthine <=> Xanthine. Reaction R01768 or R01769.
(7) Xanthine <=> Urate. Reaction R02103 or R02107.

[Galactofuranan biosynthesis, decaprenyl phosphate + UDP-GlcNAc (+ dTDP-Rha/UDP-Galf) => GL-5 (module M00888, partly present)]
(1) Decaprenol phosphate + UDP-N-acetyl-D-glucosamine <=> GlcNAc-pyrophosphoryldecaprenol. UDP-N-acetyl-D-glucosamine + Decaprenol phosphate <=> UMP + GlcNAc-pyrophosphoryldecaprenol (R12075, EC 2.7.8.35). Catalysed by UDP-GlcNAc:undecaprenyl-phosphate/decaprenyl-phosphate GlcNAc-1-phosphate transferase: FCL41_11375.
(2) GlcNAc-pyrophosphoryldecaprenol + dTDP-L-rhamnose <=> Rhamnosyl-N-acetyl-glucosaminyl-decaprenyl diphosphate. Reaction R12077.
(3) Rhamnosyl-N-acetyl-glucosaminyl-decaprenyl diphosphate + UDP-alpha-D-galactofuranose <=> Glycolipid 3. UDP-alpha-D-galactofuranose + Rhamnosyl-N-acetyl-glucosaminyl-decaprenyl diphosphate <=> UDP + Glycolipid 3 (R12078, EC 2.4.1.287). Catalysed by rhamnopyranosyl-N-acetylglucosaminyl-diphospho-decaprenol beta-1,3/1,4-galactofuranosyltransferase: FCL41_12350, FCL41_12355.
(4) Glycolipid 3 <=> Glycolipid 4. UDP-alpha-D-galactofuranose + Glycolipid 3 <=> UDP + Glycolipid 4 (R12079, EC 2.4.1.287). Catalysed by rhamnopyranosyl-N-acetylglucosaminyl-diphospho-decaprenol beta-1,3/1,4-galactofuranosyltransferase: FCL41_12350, FCL41_12355.
(5) Glycolipid 4 <=> Glycolipid 5. UDP-alpha-D-galactofuranose + Glycolipid 4 <=> UDP + Glycolipid 5 (R12080, EC 2.4.1.288). Catalysed by galactofuranosylgalactofuranosylrhamnosyl-N-acetylglucosaminyl-diphospho-decaprenol beta-1,5/1,6-galactofuranosyltransferase: FCL41_12340.

[Phenylalanine biosynthesis, chorismate => phenylpyruvate => phenylalanine (module M00024, partly present)]
(1) Chorismate <=> Prephenate (R01715, EC 5.4.99.5). Catalysed by chorismate mutase: FCL41_11750.
(2) Prephenate <=> Phenylpyruvate. Prephenate <=> Phenylpyruvate + H2O + CO2 (R01373, EC 4.2.1.51). Catalysed by prephenate dehydratase: FCL41_16360.
(3) Phenylpyruvate <=> L-Phenylalanine. L-Phenylalanine + 2-Oxoglutarate <=> Phenylpyruvate + L-Glutamate (R00694, EC 2.6.1.1, 2.6.1.9). Catalysed by aspartate aminotransferase: FCL41_14610; histidinol-phosphate aminotransferase: FCL41_00945, FCL41_06375.

[GABA (gamma-Aminobutyrate) shunt (module M00027, partly present)]
(1) L-Glutamate <=> 4-Aminobutanoate. L-Glutamate <=> 4-Aminobutanoate + CO2 (R00261, EC 4.1.1.15). Catalysed by glutamate decarboxylase: FCL41_16135.
(2) 4-Aminobutanoate <=> Succinate semialdehyde. Reaction R01648 or R10178.
(3) Succinate semialdehyde <=> Succinate. Succinate semialdehyde + NAD+ + H2O <=> Succinate + NADH + H+ (R00713, EC 1.2.1.16). Catalysed by succinate-semialdehyde dehydrogenase / glutarate-semialdehyde dehydrogenase: FCL41_07580, FCL41_13075. Alternatively: Succinate semialdehyde + NADP+ + H2O <=> Succinate + NADPH + H+ (R00714, EC 1.2.1.16, 1.2.1.79). Catalysed by succinate-semialdehyde dehydrogenase / glutarate-semialdehyde dehydrogenase: FCL41_07580, FCL41_13075.

[Histidine degradation, histidine => N-formiminoglutamate => glutamate (module M00045, partly present)]
(1) L-Histidine <=> Urocanate. L-Histidine <=> Urocanate + Ammonia (R01168, EC 4.3.1.3). Catalysed by histidine ammonia-lyase: hutH (FCL41_01265).
(2) Urocanate <=> 4-Imidazolone-5-propanoate. 4-Imidazolone-5-propanoate <=> Urocanate + H2O (R02914, EC 4.2.1.49). Catalysed by urocanate hydratase: FCL41_01315.
(3) 4-Imidazolone-5-propanoate <=> N-Formimino-L-glutamate. 4-Imidazolone-5-propanoate + H2O <=> N-Formimino-L-glutamate (R02288, EC 3.5.2.7). Catalysed by imidazolonepropionase: FCL41_01395.
(4) N-Formimino-L-glutamate <=> N-Formyl-L-glutamate. Reaction R02286.
(5) N-Formyl-L-glutamate <=> L-Glutamate. Reaction R00525.

[Assimilatory sulfate reduction, sulfate => H2S (module M00176, partly present)]
(1) Sulfate <=> Adenylyl sulfate. ATP + Sulfate <=> Diphosphate + Adenylyl sulfate (R00529, EC 2.7.7.4). Catalysed by sulfate adenylyltransferase subunit 1: FCL41_02175; sulfate adenylyltransferase subunit 2: cysD (FCL41_02180).
(2) Adenylyl sulfate <=> 3'-Phosphoadenylyl sulfate. Reaction R00509.
(3) 3'-Phosphoadenylyl sulfate <=> Sulfite. Thioredoxin + 3'-Phosphoadenylyl sulfate <=> Thioredoxin disulfide + Sulfite + Adenosine 3',5'-bisphosphate (R02021, EC 1.8.4.8). Catalysed by phosphoadenosine phosphosulfate reductase: FCL41_09650.
(4) Sulfite <=> Hydrogen sulfide. Hydrogen sulfide + 6 Oxidized ferredoxin + 3 H2O <=> Sulfite + 6 Reduced ferredoxin + 6 H+ (R00859, EC 1.8.7.1). Catalysed by sulfite reductase (ferredoxin): FCL41_09645.

[Isoleucine biosynthesis, pyruvate => 2-oxobutanoate (module M00535, partly present)]
(1) Pyruvate <=> (R)-2-Methylmalate. Reaction R07399.
(2) (R)-2-Methylmalate <=> 2-Methylmaleate. (R)-2-Methylmalate <=> 2-Methylmaleate + H2O (R03896, EC 4.2.1.35). Catalysed by 3-isopropylmalate/(R)-2-methylmalate dehydratase large subunit: leuC; 3-isopropylmalate/(R)-2-methylmalate dehydratase small subunit: leuD.
(3) 2-Methylmaleate <=> D-erythro-3-Methylmalate. 2-Methylmaleate + H2O <=> D-erythro-3-Methylmalate (R03898, EC 4.2.1.35). Catalysed by 3-isopropylmalate/(R)-2-methylmalate dehydratase large subunit: leuC; 3-isopropylmalate/(R)-2-methylmalate dehydratase small subunit: leuD.
(4) D-erythro-3-Methylmalate <=> 2-Oxobutanoate. 2-Oxobutanoate + CO2 + NADH + H+ <=> D-erythro-3-Methylmalate + NAD+ (R00994, EC 1.1.1.85). Catalysed by 3-isopropylmalate dehydrogenase: FCL41_05270.
